AGORA2 Streptococcus agalactiae str Gottschalk 992B: Glutathione metabolism
Organism: Streptococcus agalactiae str Gottschalk 992B
5 reactions and 7 genes.

- L-cysteinylglycine + H2O -> L-cysteine + Glycine in the cytosol. Alanyl Aminopeptidase (Cys-Gly) (EC 3.4.11.1, 3.4.11.2, 3.4.11.23, 3.4.13.-, 3.4.13.18), encoded by (QOR44_RS04050 or SAG0214_RS113065) or SAG0214_RS119535 or SAG0214_RS114275.
- ATP + L-cysteine + L-glutamate -> ADP + gamma-L-Glutamyl-L-cysteine + H+ + phosphate in the cytosol. Gamma-Glutamylcysteine Synthetase (EC 6.3.2.2), encoded by SAG0214_RS117430.
- ATP + gamma-L-Glutamyl-L-cysteine + Glycine -> ADP + Reduced glutathione + H+ + phosphate in the cytosol. Glutathione Synthetase (EC 6.3.2.3), encoded by SAG0214_RS117430.
- 2 Reduced glutathione + NADP+ <-> Oxidized glutathione + H+ + NADPH in the cytosol. glutathione disulfide reductase (EC 1.8.1.7), encoded by SAG0214_RS115805.
- N1,N8-Bis(glutathionyl)spermidine + Hydroperoxide <-> H2O + ROH + Trypanothione disulfide in the cytosol. trypanothione:hydroperoxide oxidoreductase, encoded by ahpC.